One subsystem of Streptococcus pyogenes M1 GAS SEED model (ModelSEED/ProjectNotebooks), a genome-scale metabolic model of Streptococcus pyogenes M1 GAS: 4 reactions and 2 genes.

1. ATP:pyridoxal 5'-phosphotransferase, EC 2.7.1.35
   ATP + Pyridoxal <-> ADP + Pyridoxal phosphate  (cytosol)
   Genes: peg.924

2. D-erythrose 4-phosphate:NAD+ oxidoreductase, EC 1.2.1.72
   H2O + NAD + D-Erythrose4-phosphate <-> NADH + 2 H+ + 4-Phosphoerythronate  (cytosol)
   Genes: peg.204

3. ATP:pyridoxal 5'-phosphotransferase, EC 2.7.1.35
   ATP + PM <-> ADP + Pyridoxamine phosphate  (cytosol)
   Genes: peg.924

4. ATP:pyridoxal 5'-phosphotransferase, EC 2.7.1.35
   ATP + Pyridoxol <-> ADP + Pyridoxine phosphate  (cytosol)
   Genes: peg.924

Genes: peg.924, peg.204

Subsystem: Pyridoxin (Vitamin B6) Biosynthesis